Cardiolipin Biosynthesis CL(20:3(11Z,14Z,17Z)/20:3(11Z,14Z,17Z)/14:0/20:5(5Z,8Z,11Z,14Z,17Z)) (SMP0248595)

Organism: Homo sapiens
Category: Metabolite Pathway / Metabolic

Reactions among these elements
1. Dihydroxyacetone phosphate + NADH => Glycerol 3-phosphate + NAD; catalysed by Glycerol-3-phosphate dehydrogenase [NAD(+)], cytoplasmic (GPD1)

Proteins
Glycerol-3-phosphate dehydrogenase [NAD(+)], cytoplasmic (GPD1, P21695); 1-Acyl-sn-glycerol-3-phosphate acyltransferase epsilon (AGPAT5, Q9NUQ2); Phosphatidate cytidylyltransferase 2 (CDS2, O95674); CDP-diacylglycerol--glycerol-3-phosphate 3-phosphatidyltransferase, mitochondrial (PGS1, Q32NB8); Phosphatidylglycerophosphatase and protein-tyrosine phosphatase 1 (PTPMT1, Q8WUK0); Cardiolipin synthase (CRLS1, Q9UJA2); Glycerol-3-phosphate acyltransferase

Genes in the diagram
GPAM

Metabolites
CDP-DG(14:0/20:5(5Z,8Z,11Z,14Z,17Z)); Coenzyme A; Cytidine monophosphate; Cytidine triphosphate; Dihydroxyacetone phosphate; Eicosatrienoyl-CoA; Glycerol 3-phosphate; Hydrogen Ion; NAD; NADH; PG(16:0/16:0); Phosphate; Pyrophosphate; Water

Description
Cardiolipin (CL) is an important component of the inner mitochondrial membrane where it constitutes about 20% of the total lipid composition. It is essential for the optimal function of numerous enzymes that are involved in mitochondrial energy metabolism (Wikipedia). Cardiolipin biosynthesis occurs mainly in the mitochondria, but there also exists an alternative synthesis route for CDP-diacylglycerol that takes place in the endoplasmic reticulum. This second route may supplement this pathway. All membrane-localized enzymes are coloured dark green in the image. First, dihydroxyacetone phosphate (or glycerone phosphate) from glycolysis is used by the cytosolic enzyme glycerol-3-phosphate dehydrogenase [NAD(+)] to synthesize sn-glycerol 3-phosphate. Second, the mitochondrial outer membrane enzyme glycerol-3-phosphate acyltransferase esterifies an acyl-group to the sn-1 position of sn-glycerol 3-phosphate to form 1-acyl-sn-glycerol 3-phosphate (lysophosphatidic acid or LPA). Third, the enzyme 1-acyl-sn-glycerol-3-phosphate acyltransferase converts LPA into phosphatidic acid (PA or 1,2-diacyl-sn-glycerol 3-phosphate) by esterifying an acyl-group to the sn-2 position of the glycerol backbone. PA is then transferred to the inner mitochondrial membrane to continue cardiolipin synthesis. Fourth, magnesium-dependent phosphatidate cytidylyltransferase catalyzes the conversion of PA into CDP-diacylglycerol. Fifth, CDP-diacylglycerol--glycerol-3-phosphate 3-phosphatidyltransferase synthesizes phosphatidylglycerophosphate (PGP). Sixth, phosphatidylglycerophosphatase and protein-tyrosine phosphatase dephosphorylates PGP to form phosphatidylglycerol (PG). Last, cardiolipin synthase catalyzes the synthesis of cardiolipin by transferring a phosphatidyl group from a second CDP-diacylglycerol to PG. It requires a divalent metal cation cofactor.

References
PMID 16678169, PMID 21173190, PMID 22409430, PMID 18238778, PMID 16460752, PMID 24549054, PMID 7772607, PMID 14702039, PMID 17974005